One subsystem of Path2Models BMID000000142400, a genome-scale metabolic model of Enterococcus casseliflavus EC20: 2 reactions and 1 gene.
The model assigns no subsystems; reactions are grouped by the KEGG pathway of their KEGG reaction, so a group may be only a fragment of its pathway. Arrows are two-way because the pipeline did not curate directions.

1. R07809_c, EC 3.2.1.52
   H2O + MNXM9280 ⇌ N-acetyl-D-galactosamine + MNXM9325  (intracellular)
   Genes: ECBG_02433

2. R07810_c, EC 3.2.1.52
   H2O + MNXM7904 ⇌ N-acetyl-D-galactosamine + MNXM9325  (intracellular)
   Genes: ECBG_02433

Subsystem: Glycosaminoglycan degradation